Pathway: Metabolic pathways - Gemmatirosa kalamazoonensis (part 8 of 8)
KEGG pathway gba01100
Organism: Gemmatirosa kalamazoonensis (Prokaryotes > Bacteria > Gemmatimonadota > Gemmatirosa)
Projected from a reference pathway through KEGG orthologs, so not all of it need apply to this organism.

## Further reactions
R-S-Cysteinylglycine <=> S-Substituted L-cysteine. R-S-Cysteinylglycine + H2O <=> S-Substituted L-cysteine + Glycine (R04951, EC 3.4.11.1, 3.4.11.2). Catalysed by leucyl aminopeptidase: J421_3324; aminopeptidase N: J421_0968.
Glutathione disulfide <=> Glutathione. Hydrogen peroxide + 2 Glutathione <=> Glutathione disulfide + 2 H2O (R00274, EC 1.11.1.9). Catalysed by glutathione peroxidase: J421_6208.
Nitroalkane <=> Nitrite. Ethylnitronate + Oxygen + Reduced FMN <=> Acetaldehyde + Nitrite + FMN + H2O (R00025, EC 1.13.12.16). Catalysed by nitronate monooxygenase: J421_5420.
Peptide <=> L-Proline. Peptide + H2O <=> L-Proline + Peptide (R00135, EC 3.4.11.5). Catalysed by proline iminopeptidase: J421_0649, J421_1945, J421_2119.
4-Hydroxy-2-oxoglutarate <=> Glyoxylate. 4-Hydroxy-2-oxoglutarate <=> Pyruvate + Glyoxylate (R00470, EC 4.1.3.16, 4.1.3.42). Catalysed by 2-dehydro-3-deoxyphosphogluconate aldolase / (4S)-4-hydroxy-2-oxoglutarate aldolase: J421_0377; 4-hydroxy-2-oxoglutarate aldolase: J421_2804.
L-Asparagine <=> L-Aspartate. L-Asparagine + H2O <=> L-Aspartate + Ammonia (R00485, EC 3.5.1.1). Catalysed by L-asparaginase: J421_3517, J421_6110.
Nitrile <=> Ammonia. Nitrile + 2 H2O <=> Carboxylate + Ammonia (R00540, EC 3.5.5.1). Catalysed by nitrilase: J421_6352.
L-Asparagine <=> L-Aspartate. ATP + L-Aspartate + L-Glutamine + H2O <=> AMP + Diphosphate + L-Asparagine + L-Glutamate (R00578, EC 6.3.5.4). Catalysed by asparagine synthase (glutamine-hydrolysing): J421_0871, J421_0874, J421_3504, J421_4023.
ITP <=> IMP. ITP + H2O <=> IMP + Diphosphate (R00720, EC 3.6.1.66). Catalysed by XTP/dITP diphosphohydrolase: J421_3204; nucleoside triphosphate diphosphatase: J421_3092.
ITP <=> IDP. ATP + IDP <=> ADP + ITP (R00722, EC 2.7.4.6). Catalysed by nucleoside-diphosphate kinase: J421_3276.
Ethanol <=> Acetaldehyde. Ethanol + NADP+ <=> Acetaldehyde + NADPH + H+ (R00746, EC 1.1.1.2). Catalysed by alcohol dehydrogenase (NADP+): J421_2277.
Ethanol <=> Acetaldehyde. Ethanol + NAD+ <=> Acetaldehyde + NADH + H+ (R00754, EC 1.1.1.1). Catalysed by alcohol dehydrogenase, propanol-preferring: J421_4034.
D-Sorbitol <=> D-Fructose. D-Sorbitol + NAD+ <=> D-Fructose + NADH + H+ (R00875, EC 1.1.1.14). Catalysed by L-iditol 2-dehydrogenase: J421_5608.
Dolichyl phosphate D-mannose <=> GDP-mannose + Dolichyl phosphate. GDP-mannose + Dolichyl phosphate <=> GDP + Dolichyl phosphate D-mannose (R01009, EC 2.4.1.83). Catalysed by dolichol-phosphate mannosyltransferase: J421_3245.
ADP-ribose <=> D-Ribose 5-phosphate. ADP-ribose + H2O <=> AMP + D-Ribose 5-phosphate (R01054, EC 3.6.1.13, 3.6.1.-). Catalysed by ADP-ribose diphosphatase: J421_0908.
Acyl-[acyl-carrier protein] <=> trans-2,3-Dehydroacyl-[acyl-carrier protein]. Acyl-[acyl-carrier protein] + NADP+ <=> trans-2,3-Dehydroacyl-[acyl-carrier protein] + NADPH + H+ (R01404, EC 1.3.1.10). Catalysed by enoyl-[acyl-carrier protein] reductase I: J421_1669.
1,4-beta-D-Xylan <=> D-Xylose. D-Xylose + 1,4-beta-D-Xylan <=> 1,4-beta-D-Xylan + H2O (R01433, EC 3.2.1.37). Catalysed by xylan 1,4-beta-xylosidase: J421_4515, J421_4867.
D-Xylonate <=> 2-Dehydro-3-deoxy-D-xylonate. D-Xylonate <=> 2-Dehydro-3-deoxy-D-xylonate + H2O (R02429, EC 4.2.1.82). Catalysed by xylonate dehydratase: J421_2127.
D-Xylose <=> D-Xylulose (R01432, EC 5.3.1.5). Catalysed by xylose isomerase: J421_4505.
Cob(I)alamin <=> Cobamide coenzyme. ATP + Cob(I)alamin <=> Triphosphate + Cobamide coenzyme (R01492, EC 2.5.1.17). Catalysed by cob(I)alamin adenosyltransferase: J421_2533.
Deoxycytidine <=> dCMP. dCMP + H2O <=> Deoxycytidine + Orthophosphate (R01664, EC 3.1.3.5). Catalysed by 5'-nucleotidase: J421_3838; 5'/3'-nucleotidase: J421_3239.
Deoxycytidine <=> dCMP. ATP + Deoxycytidine <=> ADP + dCMP (R01666, EC 2.7.1.74). Catalysed by deoxyadenosine/deoxycytidine kinase: J421_0262.
Pyridoxal <=> Pyridoxine. Pyridoxine + NADP+ <=> Pyridoxal + NADPH + H+ (R01708, EC 1.1.1.65). Catalysed by pyridoxine 4-dehydrogenase: J421_0323.
Pyridoxal <=> Pyridoxamine. Pyridoxamine + H2O + Oxygen <=> Pyridoxal + Ammonia + Hydrogen peroxide (R01710, EC 1.4.3.5). Catalysed by pyridoxamine 5'-phosphate oxidase: J421_4492.
Pyridoxal <=> Pyridoxine. Pyridoxine + Oxygen <=> Pyridoxal + Hydrogen peroxide (R01711, EC 1.4.3.5). Catalysed by pyridoxamine 5'-phosphate oxidase: J421_4492.
(R)-S-Lactoylglutathione <=> (R)-Lactate. (R)-S-Lactoylglutathione + H2O <=> Glutathione + (R)-Lactate (R01736, EC 3.1.2.6). Catalysed by hydroxyacylglutathione hydrolase: J421_3589.
2-Keto-D-gluconic acid <=> D-Gluconic acid. D-Gluconic acid + FAD <=> 2-Keto-D-gluconic acid + FADH2 (R01741, EC 1.1.99.3). Catalysed by gluconate 2-dehydrogenase gamma chain: J421_0338.
O-Acetyl-L-homoserine <=> L-Homoserine. Acetyl-CoA + L-Homoserine <=> CoA + O-Acetyl-L-homoserine (R01776, EC 2.3.1.31). Catalysed by homoserine O-acetyltransferase/O-succinyltransferase: J421_2025, J421_4947, J421_5779.
D-Glucosamine <=> D-Glucosaminide. D-Glucosamine + D-Glucosaminide <=> D-Glucosaminide + H2O (R01966, EC 3.2.1.165). Catalysed by exo-1,4-beta-D-glucosaminidase: J421_6020.
O-Acetyl-L-homoserine <=> L-Homocysteine. O-Acetyl-L-homoserine + Thiosulfate + Thioredoxin + H+ <=> L-Homocysteine + Sulfite + Thioredoxin disulfide + Acetate (R02026). Catalysed by cystathionine gamma-synthase: J421_0432, J421_4948.
Imidazole-4-acetaldehyde <=> Imidazole-4-acetate. Imidazole-4-acetaldehyde + NAD+ + H2O <=> Imidazole-4-acetate + NADH + H+ (R04065, EC 1.2.1.3). Catalysed by aldehyde dehydrogenase (NAD+): J421_3024, J421_4056.
N-Methylhistamine <=> Methylimidazole acetaldehyde. N-Methylhistamine + H2O + Oxygen <=> Methylimidazole acetaldehyde + Ammonia + Hydrogen peroxide (R04674, EC 1.4.3.4). Catalysed by monoamine oxidase: J421_1411.
Mannitol <=> D-Mannitol 1-phosphate. D-Mannitol 1-phosphate + H2O <=> Mannitol + Orthophosphate (R02167, EC 3.1.3.22). Catalysed by mannitol-1-/sugar-/sorbitol-6-phosphatase: J421_0733.
Nicotinamide-beta-riboside <=> Nicotinamide. Nicotinamide-beta-riboside + Orthophosphate <=> Nicotinamide + alpha-D-Ribose 1-phosphate (R02294, EC 2.4.2.1). Catalysed by purine-nucleoside phosphorylase: J421_3835.
Nicotinamide-beta-riboside <=> Nicotinamide D-ribonucleotide. Nicotinamide D-ribonucleotide + H2O <=> Nicotinamide-beta-riboside + Orthophosphate (R02323, EC 3.1.3.5). Catalysed by 5'-nucleotidase: J421_3838; 5'/3'-nucleotidase: J421_3239.
Nicotinamide D-ribonucleotide <=> NAD+. NAD+ + H2O <=> AMP + Nicotinamide D-ribonucleotide (R00103, EC 3.6.1.22, 3.6.1.9). Catalysed by NAD+ diphosphatase: J421_0706; nucleoside triphosphate diphosphatase: J421_3092.
Nicotinamide D-ribonucleotide <=> NAD+. ATP + Nicotinamide D-ribonucleotide <=> Diphosphate + NAD+ (R00137, EC 2.7.7.18). Catalysed by nicotinate-nucleotide adenylyltransferase: J421_3567.
L-Rhamnose <=> L-Rhamnulose (R02437, EC 5.3.1.14). Catalysed by L-rhamnose isomerase / sugar isomerase: J421_1854.
L-Rhamnulose <=> L-Rhamnulose 1-phosphate. ATP + L-Rhamnulose <=> ADP + L-Rhamnulose 1-phosphate (R03014, EC 2.7.1.5). Catalysed by rhamnulokinase: J421_1855.
Deoxycytidine <=> Deoxyuridine. Deoxycytidine + H2O <=> Deoxyuridine + Ammonia (R02485, EC 3.5.4.5). Catalysed by cytidine deaminase: J421_3095.
Deoxyuridine <=> dUMP. ATP + Deoxyuridine <=> ADP + dUMP (R02099, EC 2.7.1.21). Catalysed by thymidine kinase: J421_2688.
Deoxyuridine <=> dUMP. dUMP + H2O <=> Deoxyuridine + Orthophosphate (R02102, EC 3.1.3.5). Catalysed by 5'-nucleotidase: J421_3838; 5'/3'-nucleotidase: J421_3239.
Deoxyuridine <=> Uracil. Deoxyuridine + Orthophosphate <=> Uracil + 2-Deoxy-D-ribose 1-phosphate (R02484, EC 2.4.2.1). Catalysed by purine-nucleoside phosphorylase: J421_3835.
(R)-S-Lactoylglutathione <=> Methylglyoxal. (R)-S-Lactoylglutathione <=> Glutathione + Methylglyoxal (R02530, EC 4.4.1.5). Catalysed by lactoylglutathione lyase: J421_0631.
beta-D-Fructose 6-phosphate <=> alpha-D-Glucose 6-phosphate. alpha-D-Glucose 6-phosphate <=> beta-D-Fructose 6-phosphate (R02740, EC 5.3.1.9). Catalysed by glucose-6-phosphate isomerase: J421_2873.
2-Deoxy-D-ribose 1-phosphate <=> 2-Deoxy-D-ribose 5-phosphate (R02749, EC 5.4.2.7). Catalysed by phosphopentomutase: J421_3094.
2-Deoxy-D-ribose 5-phosphate <=> D-Glyceraldehyde 3-phosphate. 2-Deoxy-D-ribose 5-phosphate <=> D-Glyceraldehyde 3-phosphate + Acetaldehyde (R01066, EC 4.1.2.4). Catalysed by deoxyribose-phosphate aldolase: J421_3023.
3-Oxoacyl-[acyl-carrier protein] <=> (3R)-3-Hydroxyacyl-[acyl-carrier protein]. (3R)-3-Hydroxyacyl-[acyl-carrier protein] + NADP+ <=> 3-Oxoacyl-[acyl-carrier protein] + NADPH + H+ (R02767, EC 1.1.1.100). Catalysed by 3-oxoacyl-[acyl-carrier protein] reductase: J421_1194, J421_3270, J421_3518, J421_6340.
(3R)-3-Hydroxyacyl-[acyl-carrier protein] <=> trans-2,3-Dehydroacyl-[acyl-carrier protein]. (3R)-3-Hydroxyacyl-[acyl-carrier protein] <=> trans-2,3-Dehydroacyl-[acyl-carrier protein] + H2O (R10208, EC 4.2.1.59). Catalysed by UDP-3-O-[3-hydroxymyristoyl] N-acetylglucosamine deacetylase / 3-hydroxyacyl-[acyl-carrier-protein] dehydratase: J421_3221.
UDP-N-acetylmuramoyl-L-alanine <=> UDP-N-acetylmuramoyl-L-alanyl-D-glutamate. ATP + UDP-N-acetylmuramoyl-L-alanine + D-Glutamate <=> ADP + Orthophosphate + UDP-N-acetylmuramoyl-L-alanyl-D-glutamate (R02783, EC 6.3.2.9). Catalysed by UDP-N-acetylmuramoylalanine--D-glutamate ligase: J421_3074.
UDP-N-acetylmuramoyl-L-alanyl-gamma-D-glutamyl-L-lysine <=> UDPMurNAc(oyl-L-Ala-D-gamma-Glu-L-Lys-D-Ala-D-Ala). ATP + UDP-N-acetylmuramoyl-L-alanyl-gamma-D-glutamyl-L-lysine + D-Alanyl-D-alanine <=> ADP + Orthophosphate + UDPMurNAc(oyl-L-Ala-D-gamma-Glu-L-Lys-D-Ala-D-Ala) (R04573, EC 6.3.2.10). Catalysed by UDP-N-acetylmuramoyl-tripeptide--D-alanyl-D-alanine ligase: J421_3072.
UDPMurNAc(oyl-L-Ala-D-gamma-Glu-L-Lys-D-Ala-D-Ala) <=> MurAc(oyl-L-Ala-D-gamma-Glu-L-Lys-D-Ala-D-Ala)-diphospho-undecaprenol. UDPMurNAc(oyl-L-Ala-D-gamma-Glu-L-Lys-D-Ala-D-Ala) + di-trans,poly-cis-Undecaprenyl phosphate <=> UMP + MurAc(oyl-L-Ala-D-gamma-Glu-L-Lys-D-Ala-D-Ala)-diphospho-undecaprenol (R05629, EC 2.7.8.13). Catalysed by phospho-N-acetylmuramoyl-pentapeptide-transferase: J421_3073.
MurAc(oyl-L-Ala-D-gamma-Glu-L-Lys-D-Ala-D-Ala)-diphospho-undecaprenol <=> Undecaprenyl-diphospho-N-acetylmuramoyl-(N-acetylglucosamine)-L-alanyl-gamma-D-glutamyl-L-lysyl-D-alanyl-D-alanine. MurAc(oyl-L-Ala-D-gamma-Glu-L-Lys-D-Ala-D-Ala)-diphospho-undecaprenol + UDP-N-acetyl-alpha-D-glucosamine <=> Undecaprenyl-diphospho-N-acetylmuramoyl-(N-acetylglucosamine)-L-alanyl-gamma-D-glutamyl-L-lysyl-D-alanyl-D-alanine + UDP (R05662, EC 2.4.1.227). Catalysed by UDP-N-acetylglucosamine--N-acetylmuramyl-(pentapeptide) pyrophosphoryl-undecaprenol N-acetylglucosamine transferase: J421_3076.
XTP <=> Xanthosine 5'-phosphate. XTP + H2O <=> Xanthosine 5'-phosphate + Diphosphate (R02720, EC 3.6.1.66). Catalysed by XTP/dITP diphosphohydrolase: J421_3204.
5-Hydroxyindoleacetaldehyde <=> Serotonin. Serotonin + H2O + Oxygen <=> 5-Hydroxyindoleacetaldehyde + Ammonia + Hydrogen peroxide (R02908, EC 1.4.3.4). Catalysed by monoamine oxidase: J421_1411.
Pantetheine <=> Pantetheine 4'-phosphate. ATP + Pantetheine <=> ADP + Pantetheine 4'-phosphate (R02971, EC 2.7.1.33). Catalysed by type I pantothenate kinase: J421_4231.
3-Mercaptolactate <=> Mercaptopyruvate. 3-Mercaptolactate + NAD+ <=> Mercaptopyruvate + NADH + H+ (R03104, EC 1.1.1.27). Catalysed by L-lactate dehydrogenase: J421_0656.
UDP-N-acetylmuramoyl-L-alanine <=> UDP-N-acetylmuramate. ATP + UDP-N-acetylmuramate + L-Alanine <=> ADP + Orthophosphate + UDP-N-acetylmuramoyl-L-alanine (R03193, EC 6.3.2.8). Catalysed by UDP-N-acetylmuramate--alanine ligase: J421_3077.
O-Acetyl-L-homoserine <=> L-Cystathionine. O-Acetyl-L-homoserine + L-Cysteine <=> L-Cystathionine + Acetate (R03217, EC 2.5.1.48). Catalysed by cystathionine gamma-synthase: J421_0432, J421_4948.
4-Trimethylammoniobutanal <=> 4-Trimethylammoniobutanoate. 4-Trimethylammoniobutanal + NAD+ + H2O <=> 4-Trimethylammoniobutanoate + NADH + H+ (R03283, EC 1.2.1.3). Catalysed by aldehyde dehydrogenase (NAD+): J421_3024, J421_4056.
2-Carboxy-2,5-dihydro-5-oxofuran-2-acetate <=> 2-Oxo-2,3-dihydrofuran-5-acetate. 2-Carboxy-2,5-dihydro-5-oxofuran-2-acetate <=> 2-Oxo-2,3-dihydrofuran-5-acetate + CO2 (R03470, EC 4.1.1.44). Catalysed by 4-carboxymuconolactone decarboxylase: J421_3473.
3'-AMP <=> Adenosine. 3'-AMP + H2O <=> Adenosine + Orthophosphate (R01562, EC 3.1.3.6). Catalysed by 5'/3'-nucleotidase: J421_3239.
3'-UMP <=> Uridine. 3'-UMP + H2O <=> Uridine + Orthophosphate (R01877, EC 3.1.3.6). Catalysed by 5'/3'-nucleotidase: J421_3239.
Carbamate <=> Carbamoyl phosphate. ATP + Carbamate <=> ADP + Carbamoyl phosphate (R01395, EC 6.3.5.5). Catalysed by carbamoyl-phosphate synthase large subunit: J421_3571; carbamoyl-phosphate synthase small subunit: J421_3306.
L-Selenocysteine <=> L-Alanine + Hydrogen selenide. L-Selenocysteine + Reduced acceptor <=> Hydrogen selenide + L-Alanine + Acceptor (R03599, EC 4.4.1.16). Catalysed by cysteine desulfurase / selenocysteine lyase: J421_2085.
Hydrogen selenide <=> Selenophosphoric acid. ATP + Hydrogen selenide + H2O <=> AMP + Selenophosphoric acid + Orthophosphate (R03595, EC 2.7.9.3). Catalysed by selenide, water dikinase: J421_5942.
Selenophosphoric acid <=> L-Selenocysteinyl-tRNA(Sec). L-Seryl-tRNA(Sec) + Selenophosphoric acid <=> L-Selenocysteinyl-tRNA(Sec) + Orthophosphate (R08219, EC 2.9.1.1). Catalysed by L-seryl-tRNA(Ser) seleniumtransferase: J421_5940.
Glutaminyl-tRNA <=> L-Glutamine. ATP + L-Glutamine + tRNA(Gln) <=> AMP + Diphosphate + Glutaminyl-tRNA (R03652, EC 6.1.1.18). Catalysed by glutaminyl-tRNA synthetase: J421_1976.
2-Dehydro-3-deoxy-L-fuconate <=> L-Fuconate. L-Fuconate <=> 2-Dehydro-3-deoxy-L-fuconate + H2O (R03688, EC 4.2.1.68). Catalysed by L-fuconate dehydratase: J421_5606.
Aminoacetone <=> Methylglyoxal. Aminoacetone + H2O + Oxygen <=> Methylglyoxal + Ammonia + Hydrogen peroxide (R02529, EC 1.4.3.21, 1.4.3.4). Catalysed by monoamine oxidase: J421_1411; primary-amine oxidase: J421_1449.
Phylloquinone <=> Phylloquinol. Phylloquinone + NADH + H+ <=> Phylloquinol + NAD+ (R03816, EC 1.6.5.2). Catalysed by NAD(P)H dehydrogenase (quinone): J421_2197.
Glutaminyl-tRNA <=> L-Glutamyl-tRNA(Gln). Glutaminyl-tRNA + L-Glutamate + Orthophosphate + ADP <=> L-Glutamyl-tRNA(Gln) + L-Glutamine + ATP + H2O (R03905, EC 6.3.5.7). Catalysed by aspartyl-tRNA(Asn)/glutamyl-tRNA(Gln) amidotransferase subunit A: J421_3179; aspartyl-tRNA(Asn)/glutamyl-tRNA(Gln) amidotransferase subunit B: J421_3180; aspartyl-tRNA(Asn)/glutamyl-tRNA(Gln) amidotransferase subunit C: J421_3178.
3'-CMP <=> Cytidine. 3'-CMP + H2O <=> Cytidine + Orthophosphate (R02370, EC 3.1.3.6). Catalysed by 5'/3'-nucleotidase: J421_3239.
3-Hydroxyisovaleryl-CoA <=> 3-Methylcrotonyl-CoA. 3-Hydroxyisovaleryl-CoA <=> 3-Methylcrotonyl-CoA + H2O (R04137, EC 4.2.1.17). Catalysed by 3-hydroxyacyl-CoA dehydrogenase / enoyl-CoA hydratase / 3-hydroxybutyryl-CoA epimerase: J421_4542.
Globoside <=> alpha-D-Galactosyl-(1->4)-beta-D-galactosyl-(1->4)-beta-D-glucosyl-(1<->1)-ceramide. alpha-D-Galactosyl-(1->4)-beta-D-galactosyl-(1->4)-beta-D-glucosyl-(1<->1)-ceramide + N-Acetyl-D-galactosamine <=> Globoside + H2O (R04184, EC 3.2.1.52). Catalysed by hexosaminidase: J421_2229, J421_2230, J421_2251.
alpha-D-Galactosyl-(1->4)-beta-D-galactosyl-(1->4)-beta-D-glucosyl-(1<->1)-ceramide <=> Lactosylceramide. alpha-D-Galactosyl-(1->4)-beta-D-galactosyl-(1->4)-beta-D-glucosyl-(1<->1)-ceramide + H2O <=> D-Galactose + Lactosylceramide (R03618, EC 3.2.1.22). Catalysed by alpha-galactosidase: J421_0655, J421_4530, J421_5651.
(2S,3S)-3-Hydroxy-2-methylbutanoyl-CoA <=> 2-Methylacetoacetyl-CoA. (2S,3S)-3-Hydroxy-2-methylbutanoyl-CoA + NAD+ <=> 2-Methylacetoacetyl-CoA + NADH + H+ (R04203, EC 1.1.1.35). Catalysed by 3-hydroxyacyl-CoA dehydrogenase / enoyl-CoA hydratase / 3-hydroxybutyryl-CoA epimerase: J421_4542.
(2S,3S)-3-Hydroxy-2-methylbutanoyl-CoA <=> 2-Methylbut-2-enoyl-CoA. (2S,3S)-3-Hydroxy-2-methylbutanoyl-CoA <=> 2-Methylbut-2-enoyl-CoA + H2O (R04204, EC 4.2.1.17). Catalysed by 3-hydroxyacyl-CoA dehydrogenase / enoyl-CoA hydratase / 3-hydroxybutyryl-CoA epimerase: J421_4542.
2-Methylbut-2-enoyl-CoA <=> (S)-2-Methylbutanoyl-CoA. (S)-2-Methylbutanoyl-CoA + Acceptor <=> 2-Methylbut-2-enoyl-CoA + Reduced acceptor (R03172, EC 1.3.8.7). Catalysed by acyl-CoA dehydrogenase: J421_6131.
N-Acetyl-D-galactosaminyl-(N-acetylneuraminyl)-D-galactosyl-D-glucosylceramide <=> GM3. N-Acetyl-D-galactosaminyl-(N-acetylneuraminyl)-D-galactosyl-D-glucosylceramide + H2O <=> GM3 + N-Acetyl-D-galactosamine (R04586, EC 3.2.1.52). Catalysed by hexosaminidase: J421_2229, J421_2230, J421_2251.
Phenylpropanoate <=> cis-3-(Carboxy-ethyl)-3,5-cyclo-hexadiene-1,2-diol. Phenylpropanoate + Oxygen + NADH + H+ <=> cis-3-(Carboxy-ethyl)-3,5-cyclo-hexadiene-1,2-diol + NAD+ (R06782, EC 1.14.12.19). Catalysed by 3-phenylpropionate/trans-cinnamate dioxygenase ferredoxin component: J421_2086.
5-Hydroxyindoleacetaldehyde <=> 5-Hydroxyindoleacetate. 5-Hydroxyindoleacetaldehyde + NAD+ + H2O <=> 5-Hydroxyindoleacetate + H+ + NADH (R04903, EC 1.2.1.3). Catalysed by aldehyde dehydrogenase (NAD+): J421_3024, J421_4056.
5-Hydroxykynurenamine <=> 4,6-Dihydroxyquinoline. 5-Hydroxykynurenamine + H2O + Oxygen <=> 4,6-Dihydroxyquinoline + Ammonia + Hydrogen peroxide + H2O (R04908, EC 1.4.3.4). Catalysed by monoamine oxidase: J421_1411.
5-Hydroxykynurenamine <=> 5-Hydroxykynurenine. 5-Hydroxykynurenamine + CO2 <=> 5-Hydroxykynurenine (R04909, EC 4.1.1.28). Catalysed by aromatic-L-amino-acid/L-tryptophan decarboxylase: J421_0826, J421_5147, J421_5589, J421_6040.
Se-Methyl-L-selenocysteine <=> Methaneselenol. Se-Methyl-L-selenocysteine + H2O <=> Pyruvate + Ammonia + Methaneselenol (R09366, EC 4.4.1.1). Catalysed by cystathionine gamma-lyase: J421_3896.
L-Selenocysteine <=> L-Selenocystathionine. O-Phosphorylhomoserine + L-Selenocysteine <=> L-Selenocystathionine + Orthophosphate (R04944, EC 2.5.1.48). Catalysed by cystathionine gamma-synthase: J421_0432, J421_4948.
L-Selenocystathionine <=> Selenohomocysteine. L-Selenocystathionine + H2O <=> Selenohomocysteine + Ammonia + Pyruvate (R04941, EC 4.4.1.13). Catalysed by cysteine-S-conjugate beta-lyase: J421_5973.
Selenohomocysteine <=> L-Selenomethionine. Selenohomocysteine + 5-Methyltetrahydropteroyltri-L-glutamate <=> L-Selenomethionine + Tetrahydropteroyltri-L-glutamate (R09365, EC 2.1.1.13). Catalysed by 5-methyltetrahydrofolate--homocysteine methyltransferase: J421_2471, J421_5432; methionine synthase / methylenetetrahydrofolate reductase (NADH): J421_2469.
L-Selenomethionine <=> Methaneselenol. L-Selenomethionine + H2O <=> Methaneselenol + Ammonia + 2-Oxobutanoate (R04770, EC 4.4.1.1). Catalysed by cystathionine gamma-lyase: J421_3896.
L-Selenomethionine <=> Selenomethionyl-tRNA(Met). ATP + L-Selenomethionine + tRNA(Met) <=> AMP + Diphosphate + Selenomethionyl-tRNA(Met) (R04773, EC 6.1.1.10). Catalysed by methionyl-tRNA synthetase: J421_2653.
L-Selenocysteine <=> L-Selenocystathionine. O-Succinyl-L-homoserine + L-Selenocysteine <=> L-Selenocystathionine + Succinate (R04946, EC 2.5.1.48). Catalysed by cystathionine gamma-synthase: J421_0432, J421_4948.
GA2 <=> Lactosylceramide. GA2 + H2O <=> Lactosylceramide + N-Acetyl-D-galactosamine (R03492, EC 3.2.1.52). Catalysed by hexosaminidase: J421_2229, J421_2230, J421_2251.
Guanosine 3'-phosphate <=> Guanosine. Guanosine 3'-phosphate + H2O <=> Guanosine + Orthophosphate (R02148, EC 3.1.3.6). Catalysed by 5'/3'-nucleotidase: J421_3239.
Ethanol <=> Acetaldehyde. Ethanol + 2 Ferricytochrome c <=> 2 Ferrocytochrome c + Acetaldehyde + 2 H+ (R05198, EC 1.1.2.8). Catalysed by alcohol dehydrogenase (cytochrome c): J421_2725.
trans-3-Chloroacrylic acid <=> trans-3-Chloroallyl aldehyde. trans-3-Chloroallyl aldehyde + H2O <=> trans-3-Chloroacrylic acid + 2 H+ (R05237, EC 1.2.1.3). Catalysed by aldehyde dehydrogenase (NAD+): J421_3024, J421_4056.
trans-3-Chloroallyl aldehyde <=> trans-3-Chloro-2-propene-1-ol. trans-3-Chloro-2-propene-1-ol + NAD+ <=> trans-3-Chloroallyl aldehyde + NADH + H+ (R05233, EC 1.1.1.1). Catalysed by alcohol dehydrogenase, propanol-preferring: J421_4034.
cis-3-Chloroacrylic acid <=> cis-3-Chloroallyl aldehyde. cis-3-Chloroallyl aldehyde + H2O <=> cis-3-Chloroacrylic acid + 2 H+ (R05238, EC 1.2.1.3). Catalysed by aldehyde dehydrogenase (NAD+): J421_3024, J421_4056.
cis-3-Chloroallyl aldehyde <=> cis-3-Chloro-2-propene-1-ol. cis-3-Chloro-2-propene-1-ol + NAD+ <=> cis-3-Chloroallyl aldehyde + NADH + H+ (R05234, EC 1.1.1.1). Catalysed by alcohol dehydrogenase, propanol-preferring: J421_4034.
Chloroacetic acid <=> Chloroacetaldehyde. Chloroacetaldehyde + NAD+ + H2O <=> Chloroacetic acid + NADH + H+ (R05286, EC 1.2.1.3). Catalysed by aldehyde dehydrogenase (NAD+): J421_3024, J421_4056.
Chloroacetaldehyde <=> 2-Chloroethanol. 2-Chloroethanol + 2 Ferricytochrome c <=> Chloroacetaldehyde + 2 Ferrocytochrome c + 2 H+ (R05285, EC 1.1.2.8). Catalysed by alcohol dehydrogenase (cytochrome c): J421_2725.
cis-2-Chloro-4-carboxymethylenebut-2-en-1,4-olide <=> 2-Chloromaleylacetate. cis-2-Chloro-4-carboxymethylenebut-2-en-1,4-olide + H2O <=> 2-Chloromaleylacetate (R05511, EC 3.1.1.45). Catalysed by carboxymethylenebutenolidase: J421_4763.
4-Chlorocatechol <=> 5-Chloro-2-hydroxymuconic semialdehyde. 4-Chlorocatechol + Oxygen <=> 5-Chloro-2-hydroxymuconic semialdehyde (R05406, EC 1.13.11.2). Catalysed by catechol 2,3-dioxygenase: J421_0823.
D-Galactarate <=> 5-Dehydro-4-deoxy-D-glucarate. D-Galactarate <=> 5-Dehydro-4-deoxy-D-glucarate + H2O (R05608, EC 4.2.1.42). Catalysed by galactarate dehydratase: J421_1908.
L-Allothreonine <=> Glycine. L-Allothreonine <=> Glycine + Acetaldehyde (R06171, EC 4.1.2.48). Catalysed by threonine aldolase: J421_2880.
4-Fluoromuconolactone <=> 2-Maleylacetate. 4-Fluoromuconolactone + H2O <=> 2-Maleylacetate + Hydrofluoric acid (R08121, EC 3.1.1.45). Catalysed by carboxymethylenebutenolidase: J421_4763.
N-Acetyl-D-galactosamine <=> N-Acetyl-D-galactosamine 6-phosphate. N-Acetyl-D-galactosamine + Protein N(pi)-phospho-L-histidine <=> N-Acetyl-D-galactosamine 6-phosphate + Protein histidine (R08366, EC 2.7.1.-). Catalysed by N-acetylgalactosamine PTS system EIIA component: J421_3122.
D-Galactosamine <=> D-Galactosamine 6-phosphate. D-Galactosamine + Protein N(pi)-phospho-L-histidine <=> D-Galactosamine 6-phosphate + Protein histidine (R08367, EC 2.7.1.-). Catalysed by N-acetylgalactosamine PTS system EIIA component: J421_3122.
Linamarin <=> Acetone cyanohydrin. Linamarin + H2O <=> Acetone cyanohydrin + beta-D-Glucose (R10040, EC 3.2.1.21). Catalysed by beta-glucosidase: J421_0563, J421_1674, J421_4911, J421_5178, J421_5880.
(S)-2-Aminobutanoate <=> 2-Oxobutanoate. (S)-2-Aminobutanoate + 2-Oxoglutarate <=> 2-Oxobutanoate + L-Glutamate (R10991, EC 2.6.1.42). Catalysed by branched-chain amino acid aminotransferase: J421_1321, J421_4802.
H. pylori KDO2-lipid IVA <=> Stearoyl-KDO2-lipid IVA. Octadecanoyl-[acyl-carrier protein] + H. pylori KDO2-lipid IVA <=> Stearoyl-KDO2-lipid IVA + Acyl-carrier protein (R12193, EC 2.3.1.-). Catalysed by Kdo2-lipid IVA lauroyltransferase/acyltransferase: J421_2586.
Acyl-[acyl-carrier protein] <=> Acyl phosphate. Acyl-[acyl-carrier protein] + Orthophosphate <=> Acyl phosphate + Acyl-carrier protein (R12240, EC 2.3.1.274). Catalysed by phosphate acyltransferase: J421_3273.
Daidzin <=> Daidzein. Daidzin + H2O <=> Daidzein + beta-D-Glucose (R13051, EC 3.2.1.21). Catalysed by beta-glucosidase: J421_0563, J421_1674, J421_4911, J421_5178, J421_5880.
Acyl-[acyl-carrier protein] + Malonyl-[acyl-carrier protein] <=> 3-Oxoacyl-[acyl-carrier protein] + CO2 + Acyl-carrier protein (R02768, EC 2.3.1.179, 2.3.1.41). Catalysed by 3-oxoacyl-[acyl-carrier-protein] synthase I: J421_5458; 3-oxoacyl-[acyl-carrier-protein] synthase II: J421_3268, J421_4185.

## Other genes on the map
J421_0298: hypothetical protein [K00406]
J421_1792: cytochrome c class I [K00406]
J421_0504: fatty acid desaturase [K00507; EC 1.14.19.1]
J421_3947: ATP synthase subunit a [K02108]
J421_3945: ATP synthase subunit b [K02109]
J421_3946: ATP synthase subunit c [K02110]
J421_2627: ATP synthase subunit alpha [K02111; EC 7.1.2.2, 7.2.2.1]
J421_2629: ATP synthase subunit beta [K02112; EC 7.1.2.2, 7.2.2.1]
J421_3944: ATP synthase subunit delta [K02113]
J421_2630: ATPase, F1 complex, delta/epsilon subunit [K02114]
J421_2628: ATP synthase gamma chain [K02115]
J421_1790: cytochrome c oxidase, subunit I [K02274; EC 7.1.1.9]
J421_2408: cytochrome c oxidase, subunit I [K02274; EC 7.1.1.9]
J421_5683: cytochrome c oxidase, subunit I [K02274; EC 7.1.1.9]
J421_0299: cytochrome c oxidase, subunit II [K02275; EC 7.1.1.9]
J421_1791: cytochrome c oxidase, subunit II [K02275; EC 7.1.1.9]
J421_2407: cytochrome c oxidase, subunit II [K02275; EC 7.1.1.9]
J421_1789: cytochrome c oxidase subunit I [K02276; EC 7.1.1.9]
J421_2409: cytochrome c oxidase subunit III [K02276; EC 7.1.1.9]
J421_2410: cytochrome C oxidase subunit IV [K02277; EC 7.1.1.9]
J421_3607: glucosamine-6-phosphate isomerase [K02564; EC 3.5.99.6]
J421_5954: glucosamine/galactosamine-6-phosphate isomerase [K02564; EC 3.5.99.6]
J421_1276: blue (type 1) copper domain protein [K02638]
J421_4399: blue (type 1) copper domain protein [K02638]
J421_5141: blue (type 1) copper domain protein [K02638]
J421_3752: glycosyl transferase family 9 [K02843; EC 2.4.99.24]
J421_2442: glycosyl transferase family 9 [K02849; EC 2.4.99.25]
J421_3070: penicillin-binding protein transpeptidase [K03587; EC 3.4.16.4]
J421_0062: Pyridine nucleotide-disulfide oxidoreductase, FAD/NAD(P)-binding domain protein [K03885; EC 1.6.5.9]
J421_1879: Pyridine nucleotide-disulfide oxidoreductase, FAD/NAD(P)-binding domain protein [K03885; EC 1.6.5.9]
J421_5491: Pyridine nucleotide-disulfide oxidoreductase, FAD/NAD(P)-binding domain protein [K03885; EC 1.6.5.9]
J421_5907: Pyridine nucleotide-disulfide oxidoreductase, FAD/NAD(P)-binding domain protein [K03885; EC 1.6.5.9]
J421_2591: penicillin-binding protein, 1A family [K05366; EC 2.4.99.28, 3.4.16.4]
J421_6230: penicillin-binding protein 1C [K05367; EC 2.4.99.28]
J421_3395: penicillin-binding protein 2 [K05515; EC 3.4.16.4]
J421_2401: D-alanyl-D-alanine carboxypeptidase/D-alanyl-D-alanine-endopeptidase [K07259; EC 3.4.16.4, 3.4.21.-]
J421_3926: D-alanyl-D-alanine carboxypeptidase/D-alanyl-D-alanine-endopeptidase [K07259; EC 3.4.16.4, 3.4.21.-]
J421_0300: cytochrome c oxidase, subunit I [K15408; EC 7.1.1.9]
J421_1954: mxaJ protein [K16254]
J421_2344: penicillin-binding protein, 1A family [K21464; EC 2.4.99.28, 3.4.16.4]
J421_4452: penicillin-binding protein, 1A family [K21464; EC 2.4.99.28, 3.4.16.4]
J421_2113: beta-lactamase [K21469; EC 3.4.16.4]
J421_5865: beta-lactamase [K21469; EC 3.4.16.4]
J421_1877: Alcohol dehydrogenase GroES domain protein [K22969; EC 1.1.1.47]
J421_2826: hypothetical protein [K28013; EC 4.3.1.12]
J421_1042: NAD-dependent epimerase/dehydratase [K28561; EC 1.-.-.-]

## Modules complete in this genome
Lysine biosynthesis, DAP aminotransferase pathway, aspartate => lysine (M00527)
Valine/isoleucine biosynthesis, pyruvate => valine / 2-oxobutanoate => isoleucine (M00019)
Tryptophan biosynthesis, chorismate => tryptophan (M00023)
Ornithine biosynthesis, glutamate => ornithine (M00028)
De novo purine biosynthesis, PRPP + glutamine => IMP (M00048)
Adenine ribonucleotide biosynthesis, IMP => ADP,ATP (M00049)
Guanine ribonucleotide biosynthesis, IMP => GDP,GTP (M00050)
Pyrimidine ribonucleotide biosynthesis, UMP => UDP/UTP,CDP/CTP (M00052)
beta-Oxidation, acyl-CoA synthesis (M00086)
Cysteine biosynthesis, homocysteine + serine => cysteine (M00338)
Histidine degradation, histidine => N-formiminoglutamate => glutamate (M00045)
Citrate cycle, first carbon oxidation, oxaloacetate => 2-oxoglutarate (M00010)
Glycolysis, core module involving three-carbon compounds (M00002)
Gluconeogenesis, oxaloacetate => fructose-6P (M00003)
Pentose phosphate pathway (Pentose phosphate cycle) (M00004)
PRPP biosynthesis, ribose-5P => PRPP (M00005)
Pentose phosphate pathway, oxidative phase, glucose-6P => ribulose-5P (M00006)
Glycolysis (Embden-Meyerhof pathway), glucose => pyruvate (M00001)
NAD biosynthesis, aspartate => quinolinate => NAD (M00115)
Pentose phosphate pathway, non-oxidative phase, fructose-6P => ribose-5P (M00007)
Methionine biosynthesis, aspartate => homoserine => methionine (M00017)
Threonine biosynthesis, aspartate => homoserine => threonine (M00018)
Coenzyme A biosynthesis, pantothenate => CoA (M00120)
Biotin biosynthesis, pimeloyl-ACP/CoA => biotin (M00123)
Lycopene biosynthesis, geranylgeranyl-PP => lycopene (M00097)
Assimilatory sulfate reduction, sulfate => H2S (M00176)
Cytochrome c oxidase, prokaryotes (M00155)
Galactonate degradation, De Ley-Doudoroff pathway, galactonate => glycerate-3P (M00552)
Glycine cleavage system (M00621)
Galactose degradation, Leloir pathway, galactose => alpha-D-glucose-1P (M00632)
UDP-Gal biosynthesis, Gal => UDP-Gal (M00554)
Isoleucine biosynthesis, threonine => 2-oxobutanoate => isoleucine (M00570)
Galacturonate degradation, bacteria, galacturonate => pyruvate + glyceraldehyde-3P (M00631)
F-type ATPase, prokaryotes and chloroplasts (M00157)
Phosphate acetyltransferase-acetate kinase pathway, acetyl-CoA => acetate (M00579)
Leucine biosynthesis, 2-oxoisovalerate => 2-oxoisocaproate (M00432)
Fatty acid biosynthesis, initiation (M00082)
Fatty acid biosynthesis, elongation (M00083)
CAM (Crassulacean acid metabolism), dark (M00168)
Pyruvate oxidation, pyruvate => acetyl-CoA (M00307)
beta-Oxidation (M00087)
Phosphatidylethanolamine (PE) biosynthesis, PA => PS => PE (M00093)
CAM (Crassulacean acid metabolism), light (M00169)
Arginine biosynthesis, ornithine => arginine (M00844)
Siroheme biosynthesis, glutamyl-tRNA => siroheme (M00846)
dTDP-L-Rha biosynthesis, Glc-1P => dTDP-L-Rha (M00793)
Lipoic acid biosynthesis, plants and bacteria, octanoyl-ACP => dihydrolipoyl-E2/H (M00881)
Proline degradation, proline => glutamate (M00970)
Heme biosynthesis, bacteria, glutamyl-tRNA => coproporphyrin III => heme (M00926)
Adenine ribonucleotide degradation, AMP => Urate (M00958)
PreQ1 biosynthesis, GTP => 7-Aminomethyl-7-deazaguanine (M00988)
UDP-GlcA/GalA biosynthesis, UDP-Glc => UDP-GlcA => UDP-GalA (M00999)
UDP-Galf biosynthesis, UDP-Glc => UDP-Galf (M01004)
GDP-Man biosynthesis, Fru-6P => GDP-Man (M01000)
GDP-D-Rha biosynthesis, GDP-Man => GDP-D-Rha (M01018)

## Related pathways
Glycolysis / Gluconeogenesis; Citrate cycle (TCA cycle); Pentose phosphate pathway; Pentose and glucuronate interconversions; Fructose and mannose metabolism; Galactose metabolism; Ascorbate and aldarate metabolism; Fatty acid biosynthesis; Fatty acid degradation; Steroid biosynthesis; Ubiquinone and other terpenoid-quinone biosynthesis; Oxidative phosphorylation; Arginine biosynthesis; Purine metabolism; Pyrimidine metabolism; Alanine, aspartate and glutamate metabolism; Glycine, serine and threonine metabolism; Monobactam biosynthesis; Cysteine and methionine metabolism; Valine, leucine and isoleucine degradation; Valine, leucine and isoleucine biosynthesis; Lysine biosynthesis; Lysine degradation; Penicillin and cephalosporin biosynthesis; Arginine and proline metabolism; Histidine metabolism; Tyrosine metabolism; Phenylalanine metabolism; Chlorocyclohexane and chlorobenzene degradation; Benzoate degradation; Fluorobenzoate degradation; Tryptophan metabolism; Phenylalanine, tyrosine and tryptophan biosynthesis; Novobiocin biosynthesis; Phenazine biosynthesis; beta-Alanine metabolism; Taurine and hypotaurine metabolism; Selenocompound metabolism; Cyanoamino acid metabolism; D-Amino acid metabolism; Glutathione metabolism; Starch and sucrose metabolism; Other glycan degradation; Amino sugar and nucleotide sugar metabolism; Streptomycin biosynthesis; Polyketide sugar unit biosynthesis; Acarbose and validamycin biosynthesis; Lipopolysaccharide biosynthesis; O-Antigen nucleotide sugar biosynthesis; Exopolysaccharide biosynthesis; Peptidoglycan biosynthesis; Teichoic acid biosynthesis; Glycerolipid metabolism; Inositol phosphate metabolism; Glycerophospholipid metabolism; alpha-Linolenic acid metabolism; Sphingolipid metabolism; Pyruvate metabolism; Xylene degradation; Toluene degradation; Chloroalkane and chloroalkene degradation; Naphthalene degradation; Aminobenzoate degradation; Glyoxylate and dicarboxylate metabolism; Propanoate metabolism; Styrene degradation; Butanoate metabolism; C5-Branched dibasic acid metabolism; One carbon pool by folate; Methane metabolism; Carbon fixation by Calvin cycle; Other carbon fixation pathways; Thiamine metabolism; Riboflavin metabolism; Vitamin B6 metabolism; Nicotinate and nicotinamide metabolism; Pantothenate and CoA biosynthesis; Biotin metabolism; Lipoic acid metabolism; Folate biosynthesis; Porphyrin metabolism; Terpenoid backbone biosynthesis; Limonene degradation; Carotenoid biosynthesis; Pinene, camphor and geraniol degradation; Sesquiterpenoid and triterpenoid biosynthesis; Nitrogen metabolism; Sulfur metabolism; Caprolactam degradation; Degradation of flavonoids; Biosynthesis of various plant secondary metabolites; Biosynthesis of unsaturated fatty acids; Biosynthesis of vancomycin group antibiotics; Biosynthesis of enediyne antibiotics
